Transport, extracellular in Clostridium sporosphaeroides DSM 1294 VPI 4527
Subsystem of EMBL GEMs Clostridium sporosphaeroides DSM 1294 VPI 4527, a genome-scale metabolic model of Clostridium sporosphaeroides DSM 1294 VPI 4527. It holds 36 reactions and 18 genes.
The model file names no subsystems; reactions are grouped by the subsystem or pathway that their identifiers have in BiGG, VMH, KEGG or MetaCyc, so a group may be only a fragment of its pathway.

1. Acetoacetate transport via proton symport
   Acetoacetate [extracellular space] + H+ [extracellular space] <-> Acetoacetate [cytosol] + H+ [cytosol]

2. Acetaldehyde reversible transport
   Acetaldehyde [extracellular space] <-> Acetaldehyde [cytosol]
   Genes: none (spontaneous)

3. N-acetylneuraminate proton symport
   N-Acetylneuraminate [extracellular space] + H+ [extracellular space] -> N-Acetylneuraminate [cytosol] + H+ [cytosol]

4. L alanine reversible transport via proton symport
   L-Alanine [extracellular space] + H+ [extracellular space] <-> L-Alanine [cytosol] + H+ [cytosol]
   Genes: WP_020072048.1 or WP_020072245.1 or WP_020074540.1

5. Alanine-Sodium symporter
   L-Alanine [extracellular space] + Sodium [extracellular space] -> L-Alanine [cytosol] + Sodium [cytosol]
   Genes: WP_020072245.1

6. D arabinose reversible transport
   D Arabinose [extracellular space] <-> D Arabinose [cytosol]

7. Butyrate transport via proton symport, reversible
   Butyrate (n-C4:0) [extracellular space] + H+ [extracellular space] <-> Butyrate (n-C4:0) [cytosol] + H+ [cytosol]

8. Benzoate transport (diffusion)
   Benzoate [extracellular space] <-> Benzoate [cytosol]
   Genes: none (spontaneous)

9. Lysine/Cadaverine antiporter
   1,5-Diaminopentane [cytosol] + H+ [extracellular space] + L-Lysine [extracellular space] -> H+ [cytosol] + L-Lysine [cytosol] + 1,5-Diaminopentane [extracellular space]

10. Choline transport via proton symport
   Choline [extracellular space] + H+ [extracellular space] <-> Choline [cytosol] + H+ [cytosol]

11. Citrate reversible transport via symport
   Citrate [extracellular space] + H+ [extracellular space] -> Citrate [cytosol] + H+ [cytosol]
   Genes: WP_020073774.1

12. CO2 transporter via diffusion
   CO2 [extracellular space] <-> CO2 [cytosol]
   Genes: none (spontaneous)

13. D lactate transport via proton symport
   H+ [extracellular space] + D-Lactate [extracellular space] <-> H+ [cytosol] + D-Lactate [cytosol]
   Genes: WP_020072196.1

14. Deoxyribose transport via ABC system
   ATP [cytosol] + H2O [cytosol] + Deoxyribose [extracellular space] -> ADP [cytosol] + H+ [cytosol] + Phosphate [cytosol] + Deoxyribose [cytosol]
   Genes: WP_020072658.1 and WP_020072660.1 and WP_020073740.1 and WP_020073741.1

15. Ethanolamine transport via diffusion  extracellular
   Ethanolamine [extracellular space] <-> Ethanolamine [cytosol]

16. Formate transport via diffusion
   Formate [extracellular space] <-> Formate [cytosol]
   Genes: WP_020072684.1

17. Glycolate transport via proton symport, reversible
   Glycolate [extracellular space] + H+ [extracellular space] <-> Glycolate [cytosol] + H+ [cytosol]

18. Glycine reversible transport via proton symport
   Glycine [extracellular space] + H+ [extracellular space] <-> Glycine [cytosol] + H+ [cytosol]
   Genes: WP_020072245.1 or WP_020074540.1

19. Guanine reversible transport via proton symport
   Guanine [extracellular space] + H+ [extracellular space] -> Guanine [cytosol] + H+ [cytosol]
   Genes: WP_020073685.1

20. H2O transport via diffusion
   H2O [extracellular space] <-> H2O [cytosol]
   Genes: none (spontaneous)

21. H2St
   Hydrogen sulfide [extracellular space] <-> Hydrogen sulfide [cytosol]
   Genes: none (spontaneous)

22. Hypoxanthine reversible transport via proton symport
   H+ [extracellular space] + Hypoxanthine [extracellular space] -> H+ [cytosol] + Hypoxanthine [cytosol]
   Genes: WP_020073685.1

23. Melibiose transport in via symport
   H+ [extracellular space] + Melibiose [extracellular space] -> H+ [cytosol] + Melibiose [cytosol]

24. Nicotinic acid transport
   Nicotinate [extracellular space] -> Nicotinate [cytosol]

25. Sodium proton antiporter  HNA is 11
   Sodium [cytosol] + H+ [extracellular space] -> H+ [cytosol] + Sodium [extracellular space]
   Genes: WP_020073375.1 or WP_020074259.1

26. Sodium proton antiporter (H:NA is 1.5)
   2 Sodium [cytosol] + 3 H+ [extracellular space] -> 3 H+ [cytosol] + 2 Sodium [extracellular space]
   Genes: WP_020072022.1

27. Ammonia reversible transport
   Ammonium [extracellular space] <-> Ammonium [cytosol]
   Genes: WP_020073059.1 (can also be spontaneous)

28. NO transport (diffusion)
   Nitric oxide [extracellular space] <-> Nitric oxide [cytosol]

29. O2 transport  diffusion
   O2 [extracellular space] <-> O2 [cytosol]
   Genes: none (spontaneous)

30. Phosphate reversible transport via symport
   H+ [extracellular space] + Phosphate [extracellular space] <-> H+ [cytosol] + Phosphate [cytosol]
   Genes: WP_027103837.1

31. Pantothenate reversible transport via proton symport
   H+ [extracellular space] + (R)-Pantothenate [extracellular space] <-> H+ [cytosol] + (R)-Pantothenate [cytosol]

32. L proline reversible transport via proton symport
   H+ [extracellular space] + L-Proline [extracellular space] <-> H+ [cytosol] + L-Proline [cytosol]
   Genes: WP_020072358.1

33. Na+/Proline-L symporter
   Sodium [extracellular space] + L-Proline [extracellular space] -> Sodium [cytosol] + L-Proline [cytosol]
   Genes: WP_020072358.1

34. Putrescine/ornithine antiporter
   Ornithine [cytosol] + Putrescine [extracellular space] <-> Putrescine [cytosol] + Ornithine [extracellular space]
   Genes: WP_020073201.1

35. Spermidine transport out via proton antiport
   Spermidine [cytosol] + H+ [extracellular space] -> H+ [cytosol] + Spermidine [extracellular space]

36. Succinate transport via proton symport
   H+ [extracellular space] + Succinate [extracellular space] <-> H+ [cytosol] + Succinate [cytosol]